Cardiolipin Biosynthesis CL(i-12:0/13:0/i-18:0/i-22:0) (SMP0228265)

Organism: Homo sapiens
Category: Metabolite Pathway / Metabolic

Description
Cardiolipin (CL) is an important component of the inner mitochondrial membrane where it constitutes about 20% of the total lipid composition. It is essential for the optimal function of numerous enzymes that are involved in mitochondrial energy metabolism (Wikipedia). Cardiolipin biosynthesis occurs mainly in the mitochondria, but there also exists an alternative synthesis route for CDP-diacylglycerol that takes place in the endoplasmic reticulum. This second route may supplement this pathway. All membrane-localized enzymes are coloured dark green in the image. First, dihydroxyacetone phosphate (or glycerone phosphate) from glycolysis is used by the cytosolic enzyme glycerol-3-phosphate dehydrogenase [NAD(+)] to synthesize sn-glycerol 3-phosphate. Second, the mitochondrial outer membrane enzyme glycerol-3-phosphate acyltransferase esterifies an acyl-group to the sn-1 position of sn-glycerol 3-phosphate to form 1-acyl-sn-glycerol 3-phosphate (lysophosphatidic acid or LPA). Third, the enzyme 1-acyl-sn-glycerol-3-phosphate acyltransferase converts LPA into phosphatidic acid (PA or 1,2-diacyl-sn-glycerol 3-phosphate) by esterifying an acyl-group to the sn-2 position of the glycerol backbone. PA is then transferred to the inner mitochondrial membrane to continue cardiolipin synthesis. Fourth, magnesium-dependent phosphatidate cytidylyltransferase catalyzes the conversion of PA into CDP-diacylglycerol. Fifth, CDP-diacylglycerol--glycerol-3-phosphate 3-phosphatidyltransferase synthesizes phosphatidylglycerophosphate (PGP). Sixth, phosphatidylglycerophosphatase and protein-tyrosine phosphatase dephosphorylates PGP to form phosphatidylglycerol (PG). Last, cardiolipin synthase catalyzes the synthesis of cardiolipin by transferring a phosphatidyl group from a second CDP-diacylglycerol to PG. It requires a divalent metal cation cofactor.

Reactions among these elements
1. Dihydroxyacetone phosphate + NADH => Glycerol 3-phosphate + NAD; enzyme: Glycerol-3-phosphate dehydrogenase [NAD(+)], cytoplasmic (GPD1)
2. Isododecanoyl-CoA + Glycerol 3-phosphate => Coenzyme A + LysoPA(i-12:0/0:0); enzyme: Glycerol-3-phosphate acyltransferase (GPAM)

Proteins
Glycerol-3-phosphate dehydrogenase [NAD(+)], cytoplasmic (GPD1, P21695); 1-Acyl-sn-glycerol-3-phosphate acyltransferase epsilon (AGPAT5, Q9NUQ2); Phosphatidate cytidylyltransferase 2 (CDS2, O95674); CDP-diacylglycerol--glycerol-3-phosphate 3-phosphatidyltransferase, mitochondrial (PGS1, Q32NB8); Phosphatidylglycerophosphatase and protein-tyrosine phosphatase 1 (PTPMT1, Q8WUK0); Cardiolipin synthase (CRLS1, Q9UJA2); Glycerol-3-phosphate acyltransferase

Genes in the diagram
GPAM

Metabolites
CDP-DG(i-18:0/i-22:0); Coenzyme A; Cytidine monophosphate; Cytidine triphosphate; Dihydroxyacetone phosphate; Glycerol 3-phosphate; Hydrogen Ion; Isododecanoyl-CoA; LysoPA(i-12:0/0:0); NAD; NADH; PG(16:0/16:0); Phosphate; Pyrophosphate; Tridecanoyl-CoA; Water

References
PMID 16678169, PMID 21173190, PMID 22409430, PMID 18238778, PMID 16460752, PMID 24549054, PMID 7772607, PMID 14702039, PMID 17974005